334413.6 (emmamglass/PATHGENN): Thiamine metabolism
Organism: Finegoldia magna ATCC 29328
8 reactions and 9 genes.
The model file names no subsystems; reactions are grouped by the subsystem or pathway that their identifiers have in BiGG, VMH, KEGG or MetaCyc, so a group may be only a fragment of its pathway.
Identifiers like fma:FMG_0377 are KEGG genes, often of other species, which seem to stand in for this genome's matching genes.

1. Hydroxyethylthiazole Kinase, EC 2.7.1.50
   4-Methyl-5--2-hydroxyethyl-thiazole + ATP ⇌ 4-Methyl-5--2-phosphoethyl-thiazole + ADP + H+  (cytosol)
   Genes: fma:FMG_0377 or mls:MSLAZ_1701

2. Tmp-Ppase, EC 2.5.1.3
   H+ + 4-Methyl-5--2-phosphoethyl-thiazole + 4-Amino-2-methyl-5-diphosphomethylpyrimidine ⇌ PPi + Thiamine phosphate  (cytosol)
   Genes: fma:FMG_0203 or fma:FMG_0378

3. Rxnqt-4191.D, EC 3.1.3.-, 3.1.3.100, 3.1.3.2
   Thiamine phosphate + H2O → Thiamin + Phosphate + H+  (cytosol)
   Genes: psuu:Psuf_007680 or fma:FMG_0668

4. Thiamine Pyrophosphokinase, EC 2.7.6.2
   ATP + Thiamin ⇌ AMP + TPP + H+  (cytosol)
   Genes: fma:FMG_0671

5. Thiamin Diphosphate Phosphohydrolase, EC 3.6.1.15
   TPP + H2O ⇌ Phosphate + H+ + Thiamine phosphate  (cytosol)
   Genes: psuu:Psuf_007680 or fma:FMG_0668

6. Hydroxymethylpyrimidine Kinase (Phosphorylating), EC 2.7.1.49
   Toxopyrimidine + ATP ⇌ ADP + H+ + 4-Amino-5-phosphomethyl-2-methylpyrimidine  (cytosol)
   Genes: fma:FMG_0202

7. Hydroxymethylpyrimidine Phosphokinase, EC 2.7.4.7
   4-Amino-5-phosphomethyl-2-methylpyrimidine + ATP ⇌ 4-Amino-2-methyl-5-diphosphomethylpyrimidine + ADP  (cytosol)
   Genes: fma:FMG_0202

8. rxn02485
   Toxopyrimidine → AIR  (cytosol)
   Genes: fma:FMG_1428

Genes: fma:FMG_0377, mls:MSLAZ_1701, fma:FMG_0202, fma:FMG_1428, psuu:Psuf_007680, fma:FMG_0668, fma:FMG_0203, fma:FMG_0378, fma:FMG_0671